A KEGG organism pathway
Organism: Thiolapillus brandeum (Prokaryotes > Bacteria > other Gammaproteobacteria > Thiolapillus) (part 6 of 7)
Projected from a reference pathway through KEGG orthologs, so not all of it need apply to this organism.

[Further reactions]
Retinol <=> Retinal. Retinol + NAD+ <=> Retinal + NADH + H+ (R02124, EC 1.1.1.1). Catalysed by S-(hydroxymethyl)glutathione dehydrogenase / alcohol dehydrogenase: TBH_C0219; alcohol dehydrogenase, propanol-preferring: TBH_C2174.
CoA <=> Acyl-carrier protein. CoA + Apo-[acyl-carrier protein] <=> Adenosine 3',5'-bisphosphate + Acyl-carrier protein (R01625, EC 2.7.8.-). Catalysed by 4'-phosphopantetheinyl transferase: TBH_C0857.
Pantetheine 4'-phosphate <=> Dephospho-CoA. Dephospho-CoA + H2O <=> Pantetheine 4'-phosphate + AMP (R03036, EC 3.6.1.9). Catalysed by nucleoside triphosphate diphosphatase: TBH_C2261.
(S)-3-Hydroxybutanoyl-CoA <=> (R)-3-Hydroxybutanoyl-CoA (R03276, EC 5.1.2.3). Catalysed by 3-hydroxyacyl-CoA dehydrogenase / enoyl-CoA hydratase / 3-hydroxybutyryl-CoA epimerase: TBH_C1748.
Propanoyl-CoA <=> Propanoyl phosphate. Propanoyl-CoA + Orthophosphate <=> Propanoyl phosphate + CoA (R00921, EC 2.3.1.8). Catalysed by phosphate acetyltransferase: TBH_C0834.
L-Glutamate <=> L-Glutamine. L-Glutamine + H2O <=> L-Glutamate + Ammonia (R00256, EC 6.3.5.5). Catalysed by carbamoyl-phosphate synthase large subunit: TBH_C1718; carbamoyl-phosphate synthase small subunit: TBH_C1719.
2-Oxoglutarate <=> L-Glutamate. 2 L-Glutamate + NADP+ <=> L-Glutamine + 2-Oxoglutarate + NADPH + H+ (R00114, EC 1.4.1.13). Catalysed by glutamate synthase (NADPH) large chain: gltB; glutamate synthase (NADPH) small chain: gltD.
(4R)-4-Hydroxy-2-oxoglutarate <=> L-erythro-4-Hydroxyglutamate. L-erythro-4-Hydroxyglutamate + 2-Oxoglutarate <=> (4R)-4-Hydroxy-2-oxoglutarate + L-Glutamate (R05052, EC 2.6.1.1). Catalysed by aspartate aminotransferase: TBH_C1486.
(4R)-4-Hydroxy-2-oxoglutarate <=> L-erythro-4-Hydroxyglutamate. D-Aspartate + (4R)-4-Hydroxy-2-oxoglutarate <=> Oxaloacetate + L-erythro-4-Hydroxyglutamate (R05053, EC 2.6.1.21). Catalysed by D-alanine transaminase: TBH_C0257.
Glyoxylate <=> Glycolate. Glycolate + Acceptor <=> Glyoxylate + Reduced acceptor (R00476, EC 1.1.99.14). Catalysed by glycolate dehydrogenase iron-sulfur subunit: TBH_C0152.
Glycine <=> L-2-Amino-3-oxobutanoic acid. Acetyl-CoA + Glycine <=> CoA + L-2-Amino-3-oxobutanoic acid (R00371, EC 2.3.1.29). Catalysed by glycine C-acetyltransferase: TBH_C2559.
L-Threonine <=> L-2-Amino-3-oxobutanoic acid. L-Threonine + NAD+ <=> L-2-Amino-3-oxobutanoic acid + NADH + H+ (R01465, EC 1.1.1.103). Catalysed by threonine 3-dehydrogenase: tdh (TBH_C2558).
Ammonia <=> Hydroxylamine. Ammonia + NAD+ + H2O <=> Hydroxylamine + NADH + H+ (R00143, EC 1.7.99.1). Catalysed by nitrite reductase (NO-forming) / hydroxylamine reductase: TBH_C2675.
Acetate <=> Acetyl adenylate. ATP + Acetate <=> Diphosphate + Acetyl adenylate (R00316, EC 6.2.1.1). Catalysed by acetyl-CoA synthetase: TBH_C1059.
Acetyl adenylate <=> Acetyl-CoA. Acetyl adenylate + CoA <=> AMP + Acetyl-CoA (R00236, EC 6.2.1.1). Catalysed by acetyl-CoA synthetase: TBH_C1059.
Acetaldehyde <=> Acetate. Acetaldehyde + NADP+ + H2O <=> Acetate + NADPH + H+ (R00711, EC 1.2.1.-). Catalysed by aldehyde dehydrogenase: TBH_C1075.
Acetyl phosphate <=> Acetate. Acetyl phosphate + H2O <=> Acetate + Orthophosphate (R00317, EC 3.6.1.7). Catalysed by acylphosphatase: TBH_C2383.
Pyruvate <=> (R)-Lactate. (R)-Lactate + NAD+ <=> Pyruvate + NADH + H+ (R00704, EC 1.1.1.28). Catalysed by D-lactate dehydrogenase (quinone): TBH_C0940.
L-Cysteate <=> 3-Sulfopyruvate. L-Cysteate + 2-Oxoglutarate <=> 3-Sulfopyruvate + L-Glutamate (R02433, EC 2.6.1.1). Catalysed by aspartate aminotransferase: TBH_C1486.
Pyruvate <=> D-Alanine. D-Alanine + 2-Oxoglutarate <=> Pyruvate + D-Glutamate (R01148, EC 2.6.1.21). Catalysed by D-alanine transaminase: TBH_C0257.
D-Alanine <=> D-Alanyl-D-alanine. ATP + 2 D-Alanine <=> ADP + Orthophosphate + D-Alanyl-D-alanine (R01150, EC 6.3.2.4). Catalysed by D-alanine-D-alanine ligase: ddlA (TBH_C0561).
Pyruvate <=> D-Alanine. D-Amino acid + Pyruvate <=> 2-Oxo acid + D-Alanine (R01344, EC 2.6.1.21). Catalysed by D-alanine transaminase: TBH_C0257.
Pyruvate <=> Mercaptopyruvate. Mercaptopyruvate + Thioredoxin <=> Hydrogen sulfide + Pyruvate + Thioredoxin disulfide (R03105, EC 2.8.1.2). Catalysed by thiosulfate/3-mercaptopyruvate sulfurtransferase: TBH_C2020.
3-Sulfinylpyruvate <=> 3-Sulfino-L-alanine. 3-Sulfino-L-alanine + 2-Oxoglutarate <=> 3-Sulfinylpyruvate + L-Glutamate (R02619, EC 2.6.1.1). Catalysed by aspartate aminotransferase: TBH_C1486.
L-Cysteine + [Enzyme]-cysteine <=> [Enzyme]-S-sulfanylcysteine. [Enzyme]-cysteine + L-Cysteine <=> [Enzyme]-S-sulfanylcysteine + L-Alanine (R07460, EC 2.8.1.7). Catalysed by cysteine desulfurase: TBH_C1083.
Pyruvate <=> (R)-Lactate. (R)-Lactate + Quinone <=> Pyruvate + Hydroquinone (R11591, EC 1.1.5.12). Catalysed by D-lactate dehydrogenase (quinone): TBH_C0940.
Mercaptopyruvate <=> L-Cysteine. L-Cysteine + 2-Oxoglutarate <=> Mercaptopyruvate + Glutamate (R00896, EC 2.6.1.1). Catalysed by aspartate aminotransferase: TBH_C1486.
Oxaloacetate <=> Phosphoenolpyruvate. Diphosphate + Oxaloacetate <=> Orthophosphate + Phosphoenolpyruvate + CO2 (R00346, EC 4.1.1.38). Catalysed by phosphoenolpyruvate carboxykinase (diphosphate): TBH_C0778.
Phosphoenolpyruvate <=> Pyruvate. Nucleoside triphosphate + Pyruvate <=> NDP + Phosphoenolpyruvate (R02320, EC 2.7.1.40). Catalysed by pyruvate kinase: TBH_C2221, TBH_C2576.
Oxaloacetate <=> L-Aspartate. L-Aspartate + H2O + Oxygen <=> Oxaloacetate + Ammonia + Hydrogen peroxide (R00357, EC 1.4.3.16). Catalysed by L-aspartate oxidase: TBH_C1120.
Glyoxylate <=> Glycolate. Glycolate + NAD+ <=> Glyoxylate + NADH + H+ (R00717, EC 1.1.1.29). Catalysed by glycerate dehydrogenase: TBH_C0032.
2-Oxoglutarate <=> Succinyl-CoA. 2-Oxoglutarate + CoA + NAD+ <=> Succinyl-CoA + CO2 + NADH + H+ (R08549, EC 1.2.1.105). Catalysed by 2-oxoglutarate dehydrogenase E1 component: TBH_C1609; dihydrolipoyl dehydrogenase: TBH_C1055, TBH_C1420; 2-oxoglutarate dehydrogenase E2 component (dihydrolipoamide succinyltransferase): TBH_C1610.
5'-Methylthioadenosine <=> 5'-S-Methyl-5'-thioinosine. 5'-Methylthioadenosine + H2O <=> 5'-S-Methyl-5'-thioinosine + Ammonia (R09660, EC 3.5.4.31). Catalysed by 5-methylthioadenosine/S-adenosylhomocysteine deaminase: TBH_C2136.
5'-S-Methyl-5'-thioinosine <=> S-Methyl-5-thio-D-ribose 1-phosphate. 5'-S-Methyl-5'-thioinosine + Orthophosphate <=> Hypoxanthine + S-Methyl-5-thio-D-ribose 1-phosphate (R09668, EC 2.4.2.44). Catalysed by 5'-methylthioinosine phosphorylase: TBH_C1140.
2-Hydroxy-2,4-pentadienoate <=> 2-Hydroxy-6-oxoocta-2,4,7-trienoate. 2-Hydroxy-6-oxoocta-2,4,7-trienoate + H2O <=> 2-Hydroxy-2,4-pentadienoate + Acrylic acid (R05362, EC 3.7.1.9). Catalysed by 2-hydroxymuconate-semialdehyde hydrolase: TBH_C0921.
2-Hydroxy-6-oxoocta-2,4,7-trienoate <=> 3-Vinylcatechol. 3-Vinylcatechol + Oxygen <=> 2-Hydroxy-6-oxoocta-2,4,7-trienoate (R05404, EC 1.13.11.2). Catalysed by catechol 2,3-dioxygenase: TBH_C0912.
2-Methylprop-2-enoyl-CoA <=> (S)-3-Hydroxyisobutyryl-CoA. 2-Methylprop-2-enoyl-CoA + H2O <=> (S)-3-Hydroxyisobutyryl-CoA (R04224, EC 4.2.1.17). Catalysed by 3-hydroxyacyl-CoA dehydrogenase / enoyl-CoA hydratase / 3-hydroxybutyryl-CoA epimerase: TBH_C1748.
Phenylpyruvate <=> 2-Hydroxy-3-phenylpropenoate (R01378, EC 5.3.2.1). Catalysed by phenylpyruvate tautomerase: TBH_C0828.
D-Phenylalanine <=> Phenylpyruvate. D-Phenylalanine + 2-Oxoglutarate <=> Phenylpyruvate + D-Glutamate (R01582, EC 2.6.1.21). Catalysed by D-alanine transaminase: TBH_C0257.
L-Phenylalanine <=> N-Acetyl-L-phenylalanine. Acetyl-CoA + L-Phenylalanine <=> CoA + N-Acetyl-L-phenylalanine (R00693, EC 2.3.1.53). Catalysed by L-phenylalanine/L-methionine N-acetyltransferase: TBH_C1284.
3-(4-Hydroxyphenyl)pyruvate <=> 2-Hydroxy-3-(4-hydroxyphenyl)propenoate (R03342, EC 5.3.2.1). Catalysed by phenylpyruvate tautomerase: TBH_C0828.
Itaconate <=> Itaconyl-CoA. ATP + Itaconate + CoA <=> ADP + Orthophosphate + Itaconyl-CoA (R02404, EC 6.2.1.5). Catalysed by succinyl-CoA synthetase alpha subunit: TBH_C1025; succinyl-CoA synthetase beta subunit: TBH_C1024.
D-Fructose 6-phosphate <=> D-Fructose 1,6-bisphosphate. Diphosphate + D-Fructose 6-phosphate <=> Orthophosphate + D-Fructose 1,6-bisphosphate (R00764, EC 2.7.1.90). Catalysed by ATP-dependent phosphofructokinase / diphosphate-dependent phosphofructokinase: pfkA.
D-Ribulose 5-phosphate <=> D-Ribulose. ATP + D-Ribulose <=> ADP + D-Ribulose 5-phosphate (R01526, EC 2.7.1.47). Catalysed by D-ribulokinase: TBH_C1185.
GTP <=> GMP. GTP + H2O <=> GMP + Diphosphate (R00426, EC 3.6.1.9). Catalysed by nucleoside triphosphate diphosphatase: TBH_C2261.
GTP <=> Guanosine 3'-diphosphate 5'-triphosphate. ATP + GTP <=> AMP + Guanosine 3'-diphosphate 5'-triphosphate (R00429, EC 2.7.6.5). Catalysed by GTP pyrophosphokinase: TBH_C1093; GTP diphosphokinase / guanosine-3',5'-bis(diphosphate) 3'-diphosphatase: TBH_C2036.
Guanosine 3'-diphosphate 5'-triphosphate <=> Guanosine 3',5'-bis(diphosphate). Guanosine 3'-diphosphate 5'-triphosphate + H2O <=> Guanosine 3',5'-bis(diphosphate) + Orthophosphate (R03409, EC 3.6.1.11, 3.6.1.40). Catalysed by exopolyphosphatase / guanosine-5'-triphosphate,3'-diphosphate pyrophosphatase: TBH_C1876.
Guanosine 3',5'-bis(diphosphate) <=> GDP. Guanosine 3',5'-bis(diphosphate) + H2O <=> GDP + Diphosphate (R00336, EC 3.1.7.2). Catalysed by GTP diphosphokinase / guanosine-3',5'-bis(diphosphate) 3'-diphosphatase: TBH_C2036.
GDP <=> GTP. GTP + Pyruvate <=> GDP + Phosphoenolpyruvate (R00430, EC 2.7.1.40). Catalysed by pyruvate kinase: TBH_C2221, TBH_C2576.
Guanine <=> GMP. GMP + Diphosphate <=> Guanine + 5-Phospho-alpha-D-ribose 1-diphosphate (R01229, EC 2.4.2.8). Catalysed by hypoxanthine phosphoribosyltransferase: TBH_C1139.
Xanthine <=> Xanthosine 5'-phosphate. Xanthosine 5'-phosphate + Diphosphate <=> Xanthine + 5-Phospho-alpha-D-ribose 1-diphosphate (R02142, EC 2.4.2.8). Catalysed by hypoxanthine phosphoribosyltransferase: TBH_C1139.
Xanthosine 5'-phosphate <=> Xanthosine. Xanthosine 5'-phosphate + H2O <=> Xanthosine + Orthophosphate (R02719, EC 3.1.3.5). Catalysed by 5'-nucleotidase: TBH_C0649; 5'/3'-nucleotidase: TBH_C1889.
dGTP <=> dGMP. dGTP + H2O <=> dGMP + Diphosphate (R01855, EC 3.6.1.-). Catalysed by XTP/dITP diphosphohydrolase: TBH_C2331.
Deoxyguanosine <=> dGMP. dGMP + H2O <=> Deoxyguanosine + Orthophosphate (R01968, EC 3.1.3.5). Catalysed by 5'-nucleotidase: TBH_C0649; 5'/3'-nucleotidase: TBH_C1889.
GTP <=> dGTP. GTP + Formate <=> dGTP + CO2 + H2O (R11633, EC 1.1.98.6). Catalysed by ribonucleoside-triphosphate reductase (formate): TBH_C0357.
Dihydrofolate <=> Folate. Dihydrofolate + NAD+ <=> Folate + NADH + H+ (R02235, EC 1.5.1.3). Catalysed by dihydrofolate reductase: TBH_C0041.
Folate <=> Tetrahydrofolate. Tetrahydrofolate + 2 NAD+ <=> Folate + 2 NADH + 2 H+ (R00937, EC 1.5.1.3). Catalysed by dihydrofolate reductase: TBH_C0041.
Folinic acid <=> 5,10-Methenyltetrahydrofolate. ATP + Folinic acid + H+ <=> ADP + Orthophosphate + 5,10-Methenyltetrahydrofolate (R02301, EC 6.3.3.2). Catalysed by 5-formyltetrahydrofolate cyclo-ligase: TBH_C0143.
Tetrahydrofolate <=> 10-Formyltetrahydrofolate. L-Methionyl-tRNA + 10-Formyltetrahydrofolate <=> Tetrahydrofolate + N-Formylmethionyl-tRNA (R03940, EC 2.1.2.9). Catalysed by methionyl-tRNA formyltransferase: TBH_C0408.
Tetrahydrofolate <=> 5,10-Methenyltetrahydrofolate. 5'-Phosphoribosylglycinamide + 5,10-Methenyltetrahydrofolate + H2O <=> 5'-Phosphoribosyl-N-formylglycinamide + Tetrahydrofolate (R04326, EC 2.1.2.2). Catalysed by phosphoribosylglycinamide formyltransferase 1: purN.
Folate <=> Tetrahydrofolate. Tetrahydrofolate + 2 NADP+ <=> Folate + 2 NADPH + 2 H+ (R00940, EC 1.5.1.3). Catalysed by dihydrofolate reductase: TBH_C0041.
Dihydrofolate <=> Folate. Dihydrofolate + NADP+ <=> Folate + NADPH + H+ (R02236, EC 1.5.1.3). Catalysed by dihydrofolate reductase: TBH_C0041.
Thiosulfate <=> Sulfite. Thiosulfate + Cyanide ion <=> Sulfite + Thiocyanate (R01931, EC 2.8.1.1). Catalysed by thiosulfate/3-mercaptopyruvate sulfurtransferase: TBH_C2020.
P1,P4-Bis(5'-adenosyl)tetraphosphate <=> ADP. P1,P4-Bis(5'-adenosyl)tetraphosphate + H2O <=> 2 ADP (R00125, EC 3.6.1.41). Catalysed by bis(5'-nucleosyl)-tetraphosphatase (symmetrical): TBH_C0060.
AMP <=> Adenosine. ATP + Adenosine <=> ADP + AMP (R00185, EC 2.7.1.20). Catalysed by adenosine kinase: TBH_C0130.
Adenosine <=> Adenine. Adenosine + Orthophosphate <=> Adenine + alpha-D-Ribose 1-phosphate (R01561, EC 2.4.2.1). Catalysed by purine-nucleoside/S-methyl-5'-thioadenosine phosphorylase / adenosine deaminase: TBH_C1042.
P1,P4-Bis(5'-adenosyl)tetraphosphate <=> ATP. P1,P4-Bis(5'-adenosyl)tetraphosphate + H2O <=> ATP + AMP (R00184, EC 3.6.1.17). Catalysed by bis(5'-nucleosidyl)-tetraphosphatase: TBH_C0663.
ATP <=> AMP. ATP + H2O <=> AMP + Diphosphate (R00087, EC 3.6.1.9). Catalysed by nucleoside triphosphate diphosphatase: TBH_C2261.
3',5'-Cyclic AMP <=> AMP. 3',5'-Cyclic AMP + H2O <=> AMP (R00191, EC 3.1.4.53). Catalysed by 3',5'-cyclic-AMP phosphodiesterase: TBH_C2379.
dATP <=> dADP. dATP + Pyruvate <=> dADP + Phosphoenolpyruvate (R01138, EC 2.7.1.40). Catalysed by pyruvate kinase: TBH_C2221, TBH_C2576.
dADP <=> dAMP. ATP + dAMP <=> ADP + dADP (R01547, EC 2.7.4.3). Catalysed by adenylate kinase: TBH_C0106, TBH_C0786, TBH_C1424.
dAMP <=> Deoxyadenosine. dAMP + H2O <=> Deoxyadenosine + Orthophosphate (R02088, EC 3.1.3.5). Catalysed by 5'-nucleotidase: TBH_C0649; 5'/3'-nucleotidase: TBH_C1889.
ATP <=> dATP. ATP + Formate <=> dATP + CO2 + H2O (R11634, EC 1.1.98.6). Catalysed by ribonucleoside-triphosphate reductase (formate): TBH_C0357.
Sulfite <=> Sulfate. Sulfite + Quinone + H2O <=> Sulfate + Hydroquinone (R11487, EC 1.8.5.6). Catalysed by sulfite dehydrogenase (quinone) subunit SoeA: dmsA (TBH_C0691); sulfite dehydrogenase (quinone) subunit SoeB: dmsB (TBH_C0692); sulfite dehydrogenase (quinone) subunit SoeC: dmsC (TBH_C0693).
Methanesulfonic acid <=> Sulfite. Methanesulfonic acid + NADH + H+ + Oxygen <=> Formaldehyde + NAD+ + Sulfite + H2O (R09513, EC 1.14.13.111). Catalysed by toluene monooxygenase system ferredoxin subunit: TBH_C0917; toluene monooxygenase electron transfer component: TBH_C0920.
Methanethiol <=> Dimethyl sulfide. S-Adenosyl-L-methionine + Methanethiol <=> S-Adenosyl-L-homocysteine + Dimethyl sulfide (R11546, EC 2.1.1.334). Catalysed by methanethiol S-methyltransferase: TBH_C2756.
Cob(I)yrinate a,c diamide <=> Adenosyl cobyrinate a,c diamide. Cob(I)yrinate a,c diamide + ATP <=> Adenosyl cobyrinate a,c diamide + Triphosphate (R05220, EC 2.5.1.17). Catalysed by cob(I)alamin adenosyltransferase: TBH_C1079.
IMP <=> Hypoxanthine. IMP + Diphosphate <=> Hypoxanthine + 5-Phospho-alpha-D-ribose 1-diphosphate (R01132, EC 2.4.2.8). Catalysed by hypoxanthine phosphoribosyltransferase: TBH_C1139.
Dimethylallyl diphosphate <=> tRNA containing 6-isopentenyladenosine. Dimethylallyl diphosphate + tRNA adenine <=> Diphosphate + tRNA containing 6-isopentenyladenosine (R01122, EC 2.5.1.75). Catalysed by tRNA dimethylallyltransferase: TBH_C2097.
D-Fructose <=> D-Fructose 6-phosphate. ATP + D-Fructose <=> ADP + D-Fructose 6-phosphate (R00760, EC 2.7.1.4). Catalysed by fructokinase: TBH_C0642.
D-Fructose <=> D-Fructose 1-phosphate. ATP + D-Fructose <=> ADP + D-Fructose 1-phosphate (R00866, EC 2.7.1.3). Catalysed by ketohexokinase: TBH_C0398.
D-Fructose 1-phosphate <=> Glycerone phosphate. D-Fructose 1-phosphate <=> Glycerone phosphate + D-Glyceraldehyde (R02568, EC 4.1.2.13). Catalysed by fructose-bisphosphate aldolase, class I: TBH_C1778; fructose-bisphosphate aldolase, class II: TBH_C2575.
D-Mannose <=> D-Mannose 6-phosphate. Protein N(pi)-phospho-L-histidine + D-Mannose <=> Protein histidine + D-Mannose 6-phosphate (R02630, EC 2.7.1.191). Catalysed by mannose PTS system EIIA component: TBH_C0430.
beta-D-Glucose <=> beta-D-Glucose 6-phosphate. ATP + beta-D-Glucose <=> ADP + beta-D-Glucose 6-phosphate (R01600, EC 2.7.1.2). Catalysed by glucokinase: TBH_C0382.
CTP <=> CMP. CTP + H2O <=> CMP + Diphosphate (R00515, EC 3.6.1.9, 3.6.1.-). Catalysed by nucleoside triphosphate diphosphatase: TBH_C2261; nucleoside triphosphate pyrophosphatase: TBH_C0187.
CMP <=> Cytidine. CMP + H2O <=> Cytidine + Orthophosphate (R00511, EC 3.1.3.5). Catalysed by 5'-nucleotidase: TBH_C0649; 5'/3'-nucleotidase: TBH_C1889.
Cytidine <=> Uridine. Cytidine + H2O <=> Uridine + Ammonia (R01878, EC 3.5.4.5). Catalysed by cytidine deaminase: TBH_P215.
CDP <=> CMP. ATP + CMP <=> ADP + CDP (R00512, EC 2.7.4.25). Catalysed by CMP/dCMP kinase: TBH_C2117.
dCTP <=> dUTP. dCTP + H2O <=> dUTP + Ammonia (R02325, EC 3.5.4.13). Catalysed by dCTP deaminase: TBH_C2297.
dUDP <=> dUMP. ATP + dUMP <=> ADP + dUDP (R02098, EC 2.7.4.9). Catalysed by dTMP kinase: TBH_C1438.
dUTP <=> UTP. UTP + Formate <=> dUTP + CO2 + H2O (R11635, EC 1.1.98.6). Catalysed by ribonucleoside-triphosphate reductase (formate): TBH_C0357.
CTP <=> dCTP. CTP + Formate <=> dCTP + CO2 + H2O (R11636, EC 1.1.98.6). Catalysed by ribonucleoside-triphosphate reductase (formate): TBH_C0357.
D-Lysine <=> 6-Amino-2-oxohexanoate. D-Lysine + 2-Oxo acid <=> 6-Amino-2-oxohexanoate + D-Amino acid (R02851, EC 2.6.1.21). Catalysed by D-alanine transaminase: TBH_C0257.
L-Serine <=> 5,10-Methylenetetrahydromethanopterin. L-Serine + 5,6,7,8-Tetrahydromethanopterin <=> 5,10-Methylenetetrahydromethanopterin + Glycine + H2O (R09099, EC 2.1.2.1). Catalysed by glycine hydroxymethyltransferase: TBH_C0835.
N-Acetyl-D-glucosamine <=> N-Acetyl-alpha-D-glucosamine 1-phosphate. N-Acetyl-D-glucosamine + ATP <=> N-Acetyl-alpha-D-glucosamine 1-phosphate + ADP (R08968, EC 2.7.1.162, 2.7.1.-). Catalysed by N-acetylmuramate 1-kinase: TBH_C2647.
Chitobiose <=> N-Acetyl-D-glucosamine. Chitobiose + H2O <=> 2 N-Acetyl-D-glucosamine (R00022, EC 3.2.1.52). Catalysed by beta-N-acetylhexosaminidase: TBH_C1138.
Uroporphyrinogen I <=> Coproporphyrinogen I. Uroporphyrinogen I <=> Coproporphyrinogen I + 4 CO2 (R04972, EC 4.1.1.37). Catalysed by uroporphyrinogen decarboxylase: hemE.
Hydroxyproline <=> L-1-Pyrroline-3-hydroxy-5-carboxylate. Hydroxyproline + NAD+ <=> L-1-Pyrroline-3-hydroxy-5-carboxylate + NADH + H+ (R03291, EC 1.5.1.2). Catalysed by pyrroline-5-carboxylate reductase: TBH_C2605.
Hydroxyproline <=> L-1-Pyrroline-3-hydroxy-5-carboxylate. Hydroxyproline + NADP+ <=> L-1-Pyrroline-3-hydroxy-5-carboxylate + NADPH + H+ (R03293, EC 1.5.1.2). Catalysed by pyrroline-5-carboxylate reductase: TBH_C2605.
alpha-D-Ribose 1-phosphate <=> D-Ribose 5-phosphate (R01057, EC 5.4.2.2). Catalysed by phosphomannomutase / phosphoglucomutase: TBH_C1019.
UMP <=> UTP. UTP + H2O <=> UMP + Diphosphate (R00662, EC 3.6.1.9, 3.6.1.-). Catalysed by nucleoside triphosphate diphosphatase: TBH_C2261; nucleoside triphosphate pyrophosphatase: TBH_C0187.
UMP <=> Uridine. UMP + H2O <=> Uridine + Orthophosphate (R00963, EC 3.1.3.5). Catalysed by 5'-nucleotidase: TBH_C0649; 5'/3'-nucleotidase: TBH_C1889.
UMP <=> Uracil. UMP + Diphosphate <=> Uracil + 5-Phospho-alpha-D-ribose 1-diphosphate (R00966, EC 2.4.2.9). Catalysed by pyrimidine operon attenuation protein / uracil phosphoribosyltransferase: TBH_C2598.
Riboflavin <=> FMN. FMN + H2O <=> Riboflavin + Orthophosphate (R00548, EC 3.1.3.102). Catalysed by FMN hydrolase / 5-amino-6-(5-phospho-D-ribitylamino)uracil phosphatase: TBH_C2646.
Thiamin diphosphate <=> Thiamin monophosphate. Thiamin diphosphate + H2O <=> Thiamin monophosphate + Orthophosphate (R00615, EC 3.6.1.-). Catalysed by ribosome biogenesis GTPase / thiamine phosphate phosphatase: TBH_C1523.
Thiamin diphosphate <=> Thiamin triphosphate. Thiamin diphosphate + ADP <=> Thiamin triphosphate + AMP (R11319, EC 2.7.4.3). Catalysed by adenylate kinase: TBH_C0106, TBH_C0786, TBH_C1424.
Inositol 1-phosphate <=> myo-Inositol. Inositol 1-phosphate + H2O <=> myo-Inositol + Orthophosphate (R01185, EC 3.1.3.25). Catalysed by myo-inositol-1(or 4)-monophosphatase: TBH_C2202.
Triacylated phosphatidyl-myo-inositol monomannoside <=> Triacylated phosphatidyl-myo-inositol dimannoside. GDP-D-mannose + Triacylated phosphatidyl-myo-inositol monomannoside <=> GDP + Triacylated phosphatidyl-myo-inositol dimannoside (R12041, EC 2.4.1.346). Catalysed by phosphatidyl-myo-inositol dimannoside synthase: TBH_C0584.
Phosphatidyl-myo-inositol monomannoside <=> Phosphatidyl-myo-inositol dimannoside. GDP-D-mannose + Phosphatidyl-myo-inositol monomannoside <=> GDP + Phosphatidyl-myo-inositol dimannoside (R12040, EC 2.4.1.346). Catalysed by phosphatidyl-myo-inositol dimannoside synthase: TBH_C0584.
Menaquinone <=> Menaquinol. Menaquinone + H+ + NADH <=> Menaquinol + NAD+ (R02964, EC 1.6.5.2). Catalysed by NAD(P)H dehydrogenase (quinone): TBH_C2393.
2-Polyprenyl-6-methoxyphenol <=> 2-Polyprenyl-6-methoxy-1,4-benzoquinone. 2-Polyprenyl-6-methoxyphenol + Oxygen <=> 2-Polyprenyl-6-methoxy-1,4-benzoquinone + H2O (R08773, EC 1.14.13.-). Catalysed by 2-octaprenyl-6-methoxyphenol hydroxylase: TBH_C0138.
2-Polyprenyl-6-methoxy-1,4-benzoquinone <=> 2-Polyprenyl-3-methyl-6-methoxy-1,4-benzoquinone. 2-Polyprenyl-6-methoxy-1,4-benzoquinone + S-Adenosyl-L-methionine <=> 2-Polyprenyl-3-methyl-6-methoxy-1,4-benzoquinone + S-Adenosyl-L-homocysteine (R08774). Catalysed by demethylmenaquinone methyltransferase / 2-methoxy-6-polyprenyl-1,4-benzoquinol methylase: TBH_C0347.
2-Polyprenyl-3-methyl-6-methoxy-1,4-benzoquinone <=> 2-Polyprenyl-3-methyl-5-hydroxy-6-methoxy-1,4-benzoquinone. 2-Polyprenyl-3-methyl-6-methoxy-1,4-benzoquinone + Reduced acceptor + Oxygen <=> 2-Polyprenyl-3-methyl-5-hydroxy-6-methoxy-1,4-benzoquinone + Acceptor + H2O (R08775, EC 1.14.13.-). Catalysed by 3-demethoxyubiquinol 3-hydroxylase: TBH_C0153.
meso-2,6-Diaminoheptanedioate <=> UDP-N-acetylmuramoyl-L-alanyl-gamma-D-glutamyl-meso-2,6-diaminopimelate. ATP + UDP-N-acetylmuramoyl-L-alanyl-D-glutamate + meso-2,6-Diaminoheptanedioate <=> ADP + Orthophosphate + UDP-N-acetylmuramoyl-L-alanyl-gamma-D-glutamyl-meso-2,6-diaminopimelate (R02788, EC 6.3.2.13). Catalysed by UDP-N-acetylmuramoyl-L-alanyl-D-glutamate--2,6-diaminopimelate ligase: murE (TBH_C0553).
UDP-N-acetylmuramoyl-L-alanyl-gamma-D-glutamyl-meso-2,6-diaminopimelate <=> UDP-N-acetylmuramoyl-L-alanyl-D-glutamyl-6-carboxy-L-lysyl-D-alanyl-D-alanine. ATP + UDP-N-acetylmuramoyl-L-alanyl-gamma-D-glutamyl-meso-2,6-diaminopimelate + D-Alanyl-D-alanine <=> ADP + Orthophosphate + UDP-N-acetylmuramoyl-L-alanyl-D-glutamyl-6-carboxy-L-lysyl-D-alanyl-D-alanine (R04617, EC 6.3.2.10). Catalysed by UDP-N-acetylmuramoyl-tripeptide--D-alanyl-D-alanine ligase: TBH_C0554.
UDP-N-acetylmuramoyl-L-alanyl-D-glutamyl-6-carboxy-L-lysyl-D-alanyl-D-alanine <=> Undecaprenyl-diphospho-N-acetylmuramoyl-L-alanyl-D-glutamyl-meso-2,6-diaminopimeloyl-D-alanyl-D-alanine. UDP-N-acetylmuramoyl-L-alanyl-D-glutamyl-6-carboxy-L-lysyl-D-alanyl-D-alanine + di-trans,poly-cis-Undecaprenyl phosphate <=> UMP + Undecaprenyl-diphospho-N-acetylmuramoyl-L-alanyl-D-glutamyl-meso-2,6-diaminopimeloyl-D-alanyl-D-alanine (R05630, EC 2.7.8.13). Catalysed by phospho-N-acetylmuramoyl-pentapeptide-transferase: mraY (TBH_C0555).
Undecaprenyl-diphospho-N-acetylmuramoyl-L-alanyl-D-glutamyl-meso-2,6-diaminopimeloyl-D-alanyl-D-alanine <=> Undecaprenyl-diphospho-N-acetylmuramoyl-(N-acetylglucosamine)-L-alanyl-D-glutamyl-meso-2,6-diaminopimeloyl-D-alanyl-D-alanine. Undecaprenyl-diphospho-N-acetylmuramoyl-L-alanyl-D-glutamyl-meso-2,6-diaminopimeloyl-D-alanyl-D-alanine + UDP-N-acetyl-alpha-D-glucosamine <=> Undecaprenyl-diphospho-N-acetylmuramoyl-(N-acetylglucosamine)-L-alanyl-D-glutamyl-meso-2,6-diaminopimeloyl-D-alanyl-D-alanine + UDP (R05032, EC 2.4.1.227). Catalysed by UDP-N-acetylglucosamine--N-acetylmuramyl-(pentapeptide) pyrophosphoryl-undecaprenol N-acetylglucosamine transferase: TBH_C0558.
UDP-glucose <=> D-Glucose 1-phosphate. UDP-glucose + H2O <=> UMP + D-Glucose 1-phosphate (R00287, EC 3.6.1.9). Catalysed by nucleoside triphosphate diphosphatase: TBH_C2261.
O-Succinyl-L-homoserine <=> L-Homocysteine. O-Succinyl-L-homoserine + Hydrogen sulfide <=> L-Homocysteine + Succinate (R01288, EC 2.5.1.-). Catalysed by O-succinylhomoserine sulfhydrylase: TBH_C1297.
Nicotinate D-ribonucleotide <=> Deamino-NAD+. Deamino-NAD+ + H2O <=> AMP + Nicotinate D-ribonucleotide (R03004, EC 3.6.1.9). Catalysed by nucleoside triphosphate diphosphatase: TBH_C2261.
Nicotinate D-ribonucleotide <=> Nicotinate D-ribonucleoside. Nicotinate D-ribonucleotide + H2O <=> Nicotinate D-ribonucleoside + Orthophosphate (R03346, EC 3.1.3.5). Catalysed by 5'-nucleotidase: TBH_C0649; 5'/3'-nucleotidase: TBH_C1889.
NAD+ <=> NADP+. ATP + NAD+ <=> ADP + NADP+ (R00104, EC 2.7.1.23). Catalysed by NAD+ kinase: TBH_C1516.
NAD+ <=> NADP+. NADPH + NAD+ <=> NADP+ + NADH (R00112, EC 1.6.1.1). Catalysed by NAD(P) transhydrogenase: TBH_C1905.
NAD+ <=> NADP+. NADPH + NAD+ + H+ <=> NADP+ + NADH + H+ (R13176, EC 7.1.1.1). Catalysed by proton-translocating NAD(P)+ transhydrogenase subunit alpha: TBH_C1527, TBH_C1528; proton-translocating NAD(P)+ transhydrogenase subunit beta: TBH_C1526.
dGDP <=> dGTP. dGTP + Pyruvate <=> dGDP + Phosphoenolpyruvate (R01858, EC 2.7.1.40). Catalysed by pyruvate kinase: TBH_C2221, TBH_C2576.
dGDP <=> dGMP. ATP + dGMP <=> ADP + dGDP (R02090, EC 2.7.4.8). Catalysed by guanylate kinase: TBH_C2319.
dCDP <=> dCMP. ATP + dCMP <=> ADP + dCDP (R01665, EC 2.7.4.25). Catalysed by CMP/dCMP kinase: TBH_C2117.
L-Alanine <=> Pyruvate. L-Alanine + NAD+ + H2O <=> Pyruvate + Ammonia + NADH + H+ (R00396, EC 1.4.1.1). Catalysed by alanine dehydrogenase: TBH_C1707.
L-Alanine <=> D-Alanine (R00401, EC 5.1.1.1). Catalysed by alanine racemase: TBH_C1806.
2,3-Dihydroxytoluene <=> 2-Hydroxy-6-keto-2,4-heptadienoate. 2,3-Dihydroxytoluene + Oxygen <=> 2-Hydroxy-6-keto-2,4-heptadienoate (R04089, EC 1.13.11.2). Catalysed by catechol 2,3-dioxygenase: TBH_C0912.
D-Arginine <=> 5-Guanidino-2-oxopentanoate. D-Arginine + 2-Oxo acid <=> 5-Guanidino-2-oxopentanoate + D-Amino acid (R02924, EC 2.6.1.21). Catalysed by D-alanine transaminase: TBH_C0257.
Indole <=> L-Tryptophan. L-Serine + Indole <=> L-Tryptophan + H2O (R00674, EC 4.2.1.20). Catalysed by tryptophan synthase alpha chain: TBH_C1291; tryptophan synthase beta chain: trpB, TBH_C1290.
Thymine <=> Thymidine. Thymidine + Orthophosphate <=> Thymine + 2-Deoxy-D-ribose 1-phosphate (R01570, EC 2.4.2.4). Catalysed by thymidine phosphorylase: TBH_C1337.
dTTP <=> dTMP. dTTP + H2O <=> dTMP + Diphosphate (R11323, EC 3.6.1.9, 3.6.1.-). Catalysed by nucleoside triphosphate diphosphatase: TBH_C2261; nucleoside triphosphate pyrophosphatase: TBH_C0187.
Thymidine <=> dTMP. dTMP + H2O <=> Thymidine + Orthophosphate (R01569, EC 3.1.3.5). Catalysed by 5'-nucleotidase: TBH_C0649; 5'/3'-nucleotidase: TBH_C1889.
Toluene <=> o-Cresol. Toluene + Oxygen + NADH + H+ <=> o-Cresol + NAD+ + H2O (R03560, EC 1.14.13.243). Catalysed by phenol/toluene 2-monooxygenase (NADH) P3/A3: TBH_C0908; phenol/toluene 2-monooxygenase (NADH) P1/A1: TBH_C0906; phenol/toluene 2-monooxygenase (NADH) P2/A2: TBH_C0907; phenol/toluene 2-monooxygenase (NADH) P4/A4: TBH_C0909; phenol/toluene 2-monooxygenase (NADH) P5/A5: TBH_C0910; phenol/toluene 2-monooxygenase (NADH) P0/A0: TBH_C0905.

Name of this pathway: Metabolic pathways - Thiolapillus brandeum
KEGG pathway tbn01100
